AGORA 1.03 Methylobacterium populi BJ001: Naphthalene degradation
Organism: Methylobacterium populi BJ001
5 reactions and 4 genes.

- 4-Hydroxymethylsalicylate + 2 H+ + NADH + O2 <=> 4-Hydroxymethylcatechol + CO2 + H2O + NAD+ in the cytosol. salicylate,NADH:oxygen oxidoreductase, encoded by g.1485.peg.1145.
- 2 H+ + m-Cresotic acid + NADH + O2 => 4-Methylcatechol + CO2 + H2O + NAD+ in the cytosol. salicylate,NADH:oxygen oxidoreductase, encoded by g.1485.peg.1145.
- 2-Methylnaphthalene + Fumarate => Naphthyl-2-methyl-succinic acid in the cytosol. Spore photoproduct lyase (EC 4.1.99.-), encoded by g.1485.peg.2353 or g.1485.peg.2178.
- Naphthyl-2-methyl-succinic acid + Succinyl-CoA <=> Naphthyl-2-methyl-succinyl-CoA + Succinate in the cytosol. Acetyl-CoA:acetoacetyl-CoA transferase, alpha subunit (EC 2.8.3.8), encoded by g.1485.peg.1105 and unknown gene.
- 3-Methylsalicylate + 2 H+ + NADH + O2 => 3-Methylcatechol + CO2 + H2O + NAD+ in the cytosol. salicylate,NADH:oxygen oxidoreductase, encoded by g.1485.peg.1145.